EMBL GEMs Staphylococcus pseudintermedius HKU10 03: Transport
Organism: Staphylococcus pseudintermedius HKU10 03
80 reactions and 105 genes.
The model file names no subsystems; reactions are grouped by the subsystem or pathway that their identifiers have in BiGG, VMH, KEGG or MetaCyc, so a group may be only a fragment of its pathway.

1. 2 Phosphoglycolate transport inout via proton symport (2PGLYCt6)
   H+ [extracellular space] + 2-Phosphoglycolate [extracellular space] ⇌ 2-Phosphoglycolate [cytosol] + H+ [cytosol]

2. L arabinitol transport via passive diffusion (ABTt_1)
   L Arabinitol [extracellular space] ⇌ L Arabinitol [cytosol]

3. L aspartate reversible transport via proton symport (ASPt2r)
   L-Aspartate [extracellular space] + H+ [extracellular space] ⇌ L-Aspartate [cytosol] + H+ [cytosol]
   Genes: WP_014613540.1

4. Butanesulfonate transport via ABC system (BUTSabc)
   ATP [cytosol] + H2O [cytosol] + Butanesulfonate [extracellular space] → ADP [cytosol] + H+ [cytosol] + Phosphate [cytosol] + Butanesulfonate [cytosol]

5. Cadmium transport out via ABC system (CD2abc1), EC 3.6.3.46
   ATP [cytosol] + Cadmium [cytosol] + H2O [cytosol] → ADP [cytosol] + H+ [cytosol] + Phosphate [cytosol] + Cadmium [extracellular space]
   Genes: WP_015728976.1 or WP_015729059.1

6. Cadminum transport out via antiport (CD2t4)
   Cadmium [cytosol] + H+ [extracellular space] + Potassium [extracellular space] → H+ [cytosol] + Potassium [cytosol] + Cadmium [extracellular space]
   Genes: WP_015729646.1

7. Choline transport via ABC system (CHLabc)
   ATP [cytosol] + H2O [cytosol] + Choline [extracellular space] → ADP [cytosol] + Choline [cytosol] + H+ [cytosol] + Phosphate [cytosol]
   Genes: P3U61_RS09720 and WP_015728745.1

8. Citrate transport in via Ca complex (CITt14)
   Calcium [extracellular space] + Citrate [extracellular space] + H+ [extracellular space] → Calcium [cytosol] + Citrate [cytosol] + H+ [cytosol]

9. Chloride transport via proton antiport (2:1) (periplasm) (CLt3r_2)
   H+ [cytosol] + 2 Chloride [extracellular space] ⇌ 2 Chloride [cytosol] + H+ [extracellular space]

10. Cobalt transport via ABC system (COabc)
   ATP [cytosol] + H2O [cytosol] + Co2+ [extracellular space] → ADP [cytosol] + Co2+ [cytosol] + H+ [cytosol] + Phosphate [cytosol]
   Genes: (WP_015728948.1 and WP_015728949.1) or (WP_014613239.1 and WP_015729511.1 and WP_015729512.1)

11. L-carnitine transport via ABC system (CRNabc)
   ATP [cytosol] + H2O [cytosol] + L-Carnitine [extracellular space] → ADP [cytosol] + L-Carnitine [cytosol] + H+ [cytosol] + Phosphate [cytosol]
   Genes: P3U61_RS09720 and WP_015728745.1

12. Copper export via ATPase (Cut1), EC 3.6.3.4
   ATP [cytosol] + Cu2+ [cytosol] + H2O [cytosol] → ADP [cytosol] + H+ [cytosol] + Phosphate [cytosol] + Cu2+ [extracellular space]
   Genes: P3U61_RS07940 or WP_015729432.1 or WP_015729813.1

13. D-alanine transport via proton symport (DALAt2r)
   D-Alanine [extracellular space] + H+ [extracellular space] ⇌ D-Alanine [cytosol] + H+ [cytosol]
   Genes: WP_014613001.1 or P3U61_RS02235 or P3U61_RS06880 or WP_015728894.1

14. Dodecanoate transport via proton symport (DDCAt2pp)
   Dodecanoate (n-C12:0) [periplasm] + H+ [periplasm] → Dodecanoate (n-C12:0) [cytosol] + H+ [cytosol]

15. Dipeptide transport via ABC system  cgly (DIPEPabc15)
   ATP [cytosol] + H2O [cytosol] + Cys-Gly [extracellular space] → ADP [cytosol] + Cys-Gly [cytosol] + H+ [cytosol] + Phosphate [cytosol]
   Genes: P3U61_RS08850 and opp3b and WP_015728878.1 and WP_015728880.1

16. D-serine transport via proton symport (DSERt2)
   H+ [extracellular space] + D-Serine [extracellular space] ⇌ H+ [cytosol] + D-Serine [cytosol]
   Genes: WP_014613001.1 or P3U61_RS02235

17. Iron (II) transport via ABC system (FE2abc)
   ATP [cytosol] + H2O [cytosol] + Fe2+ [extracellular space] → ADP [cytosol] + Fe2+ [cytosol] + H+ [cytosol] + Phosphate [cytosol]
   Genes: WP_014613717.1 or WP_015728703.1 or WP_015729755.1

18. Iron  III  dicitrate transport via ABC system (FEDCabc)
   ATP [cytosol] + H2O [cytosol] + 2 Citrate [extracellular space] + Fe3+ [extracellular space] → ADP [cytosol] + 2 Citrate [cytosol] + Fe3+ [cytosol] + H+ [cytosol] + Phosphate [cytosol]
   Genes: P3U61_RS10250 and WP_015728688.1 and WP_015728689.1

19. D-fructose transport via PEP:Pyr PTS (FRUpts)
   Phosphoenolpyruvate [cytosol] + D-Fructose [extracellular space] → D-Fructose 1-phosphate [cytosol] + Pyruvate [cytosol]
   Genes: WP_015728729.1

20. Glucose-6-phosphate transport via phosphate antiport (G6Pt6_2)
   2 Phosphate [cytosol] + D-Glucose 6-phosphate [extracellular space] → D-Glucose 6-phosphate [cytosol] + 2 Phosphate [extracellular space]
   Genes: uhpT

21. Galactitol transport via PEP:Pyr PTS (GALTpts)
   Phosphoenolpyruvate [cytosol] + Galactitol [extracellular space] → Galactitol 1-phosphate [cytosol] + Pyruvate [cytosol]

22. D-galacturonate transport via proton symport, reversible (GALURt2r)
   D-Galacturonate [extracellular space] + H+ [extracellular space] ⇌ D-Galacturonate [cytosol] + H+ [cytosol]
   Genes: P3U61_RS01675

23. D gluconate transport via proton symport (GLCNt2ir)
   H+ [extracellular space] + D Gluconate [extracellular space] → H+ [cytosol] + D Gluconate [cytosol]

24. D-gluconate transport via proton symport, reversible (GLCNt2r)
   D-Gluconate [extracellular space] + H+ [extracellular space] ⇌ D-Gluconate [cytosol] + H+ [cytosol]
   Genes: P3U61_RS04000

25. D-glucose transport via PEP:Pyr PTS (GLCpts)
   Phosphoenolpyruvate [cytosol] + D-Glucose [extracellular space] → D-Glucose 6-phosphate [cytosol] + Pyruvate [cytosol]
   Genes: (WP_014612767.1 and P3U61_RS06635 and ptsG) or (P3U61_RS06635 and ptsG and WP_015728632.1)

26. D-glucuronate transport via proton symport, reversible (GLCURt2r)
   D-Glucuronate [extracellular space] + H+ [extracellular space] ⇌ D-Glucuronate [cytosol] + H+ [cytosol]
   Genes: P3U61_RS01675

27. L-glutamate transport via ABC system (GLUabc), EC 3.6.3.21
   ATP [cytosol] + H2O [cytosol] + L-Glutamate [extracellular space] → ADP [cytosol] + L-Glutamate [cytosol] + H+ [cytosol] + Phosphate [cytosol]
   Genes: P3U61_RS04575 and WP_015729370.1

28. L glutamate transport via proton symport  reversible (GLUt2r)
   L-Glutamate [extracellular space] + H+ [extracellular space] ⇌ L-Glutamate [cytosol] + H+ [cytosol]
   Genes: WP_014613540.1 or WP_015729573.1

29. Na+/glutamate symport (GLUt4)
   L-Glutamate [extracellular space] + Sodium [extracellular space] → L-Glutamate [cytosol] + Sodium [cytosol]
   Genes: WP_014613540.1 or WP_015728531.1

30. Glycine betaine transport via ABC system (GLYBabc)
   ATP [cytosol] + H2O [cytosol] + Glycine betaine [extracellular space] → ADP [cytosol] + Glycine betaine [cytosol] + H+ [cytosol] + Phosphate [cytosol]
   Genes: P3U61_RS09720 and WP_015728745.1

31. Glycine betaine transport via proton symport, reversible (GLYBt2r)
   Glycine betaine [extracellular space] + H+ [extracellular space] ⇌ Glycine betaine [cytosol] + H+ [cytosol]
   Genes: P3U61_RS03420 or P3U61_RS06915 or WP_015729490.1

32. Sn-Glycerol 3-phosphate transport via ABC system (GLYC3Pabc), EC 3.6.3.20
   ATP [cytosol] + H2O [cytosol] + Glycerol 3-phosphate [extracellular space] → ADP [cytosol] + Glycerol 3-phosphate [cytosol] + H+ [cytosol] + Phosphate [cytosol]
   Genes: P3U61_RS00410 and P3U61_RS00415 and WP_014612742.1 and P3U61_RS00420

33. Glycerol-3-phosphate : phosphate antiporter (GLYC3Pt6)
   Phosphate [cytosol] + Glycerol 3-phosphate [extracellular space] → Glycerol 3-phosphate [cytosol] + Phosphate [extracellular space]
   Genes: WP_014613322.1

34. Hexadecanoate transport via proton symport (HDCAt2pp)
   H+ [periplasm] + Hexadecanoate (n-C16:0) [periplasm] → H+ [cytosol] + Hexadecanoate (n-C16:0) [cytosol]
   Genes: P3U61_RS04245

35. Mercury transport (HGt)
   Hg2+ [extracellular space] ⇌ Hg2+ [cytosol]
   Genes: P3U61_RS07940

36. L isoleucine reversible transport via proton symport (ILEt2r)
   H+ [extracellular space] + L-Isoleucine [extracellular space] ⇌ H+ [cytosol] + L-Isoleucine [cytosol]
   Genes: brnQ3

37. Inositol transport in via proton symport (INSTt2)
   H+ [extracellular space] + Myo-Inositol [extracellular space] ⇌ H+ [cytosol] + Myo-Inositol [cytosol]

38. Potassium ABC transporter (Kabc), EC 3.6.3.12
   ATP [cytosol] + H2O [cytosol] + Potassium [extracellular space] → ADP [cytosol] + H+ [cytosol] + Potassium [cytosol] + Phosphate [cytosol]
   Genes: WP_015728563.1 and WP_015728564.1 and kdpA

39. Lactose transport via PEP:Pyr PTS (LACpts)
   Phosphoenolpyruvate [cytosol] + Lactose [extracellular space] → Pyruvate [cytosol] + Lactose-6-phosphate [cytosol]
   Genes: P3U61_RS02800 and WP_015729496.1

40. L leucine reversible transport via proton symport (LEUt2r)
   H+ [extracellular space] + L-Leucine [extracellular space] ⇌ H+ [cytosol] + L-Leucine [cytosol]
   Genes: brnQ3

41. Malate HNa lactate antiporter (MALt10)
   L-Lactate [cytosol] + Sodium [cytosol] + 2 H+ [extracellular space] + L-Malate [extracellular space] → 2 H+ [cytosol] + L-Malate [cytosol] + L-Lactate [extracellular space] + Sodium [extracellular space]
   Genes: WP_015729455.1

42. Na+/malate symporter (MALt5)
   L-Malate [extracellular space] + Sodium [extracellular space] → L-Malate [periplasm] + Sodium [periplasm]
   Genes: WP_015729606.1

43. Maltose transport via ABC system (MALTabc), EC 3.6.3.19
   ATP [cytosol] + H2O [cytosol] + Maltose [extracellular space] → ADP [cytosol] + H+ [cytosol] + Maltose [cytosol] + Phosphate [cytosol]
   Genes: P3U61_RS00410 and P3U61_RS00415 and WP_014612742.1 and P3U61_RS00420

44. Maltose transport via PEP:Pyr PTS (MALTpts)
   Phosphoenolpyruvate [cytosol] + Maltose [extracellular space] → Maltose 6'-phosphate [cytosol] + Pyruvate [cytosol]
   Genes: WP_015728552.1 and P3U61_RS08295 and ptsP

45. D-mannose transport via PEP:Pyr PTS (MANpts)
   Phosphoenolpyruvate [cytosol] + D-Mannose [extracellular space] → D-Mannose 6-phosphate [cytosol] + Pyruvate [cytosol]
   Genes: WP_015729667.1

46. L-methionine transport via ABC system (METabc)
   ATP [cytosol] + H2O [cytosol] + L-Methionine [extracellular space] → ADP [cytosol] + H+ [cytosol] + L-Methionine [cytosol] + Phosphate [cytosol]
   Genes: (P3U61_RS09210 and P3U61_RS09215 and P3U61_RS09220) or (P3U61_RS11950 and WP_014614916.1 and WP_015728523.1)

47. L methionine S oxide transport via ABC system (METSabc)
   ATP [cytosol] + H2O [cytosol] + L Methionine S oxide [extracellular space] → ADP [cytosol] + H+ [cytosol] + Phosphate [cytosol] + L Methionine S oxide [cytosol]
   Genes: P3U61_RS09210 and P3U61_RS09215 and P3U61_RS09220

48. L methionine R oxide transport via ABC system (METSRabc)
   ATP [cytosol] + H2O [cytosol] + L methionine R oxide [extracellular space] → ADP [cytosol] + H+ [cytosol] + Phosphate [cytosol] + L methionine R oxide [cytosol]
   Genes: P3U61_RS09210 and P3U61_RS09215 and P3U61_RS09220

49. Magnesium transport via ABC system (MG2abc), EC 3.6.3.2
   ATP [cytosol] + H2O [cytosol] + Magnesium [extracellular space] → ADP [cytosol] + H+ [cytosol] + Magnesium [cytosol] + Phosphate [cytosol]
   Genes: P3U61_RS01905

50. Magnesium transport in/out via permease (no H+) (MGt5)
   Magnesium [extracellular space] → Magnesium [cytosol]
   Genes: WP_014613671.1 or WP_049770163.1

51. Manganese transport via ABC system (MNabc), EC 3.6.3.35
   ATP [cytosol] + H2O [cytosol] + Mn2+ [extracellular space] → ADP [cytosol] + H+ [cytosol] + Mn2+ [cytosol] + Phosphate [cytosol]
   Genes: adcA or (P3U61_RS06015 and P3U61_RS06020) or (P3U61_RS10260 and WP_014614644.1 and WP_015728686.1)

52. Mannitol transport via PEP:Pyr PTS (MNLpts)
   Phosphoenolpyruvate [cytosol] + D-Mannitol [extracellular space] → D-Mannitol 1-phosphate [cytosol] + Pyruvate [cytosol]
   Genes: WP_015729466.1 and P3U61_RS03310

53. Manganese transport in via proton symport (MNt2)
   H+ [extracellular space] + Mn2+ [extracellular space] → H+ [cytosol] + Mn2+ [cytosol]
   Genes: P3U61_RS05790 or WP_015729694.1

54. Molybdate transport via ABC system (MOBDabc), EC 3.6.3.29
   ATP [cytosol] + H2O [cytosol] + Molybdate [extracellular space] → ADP [cytosol] + H+ [cytosol] + Molybdate [cytosol] + Phosphate [cytosol]
   Genes: WP_014613185.1 and WP_014613186.1 and WP_014613187.1

55. Sodium proton antiporter (H:NA is 2) (NAt3_2)
   Sodium [cytosol] + 2 H+ [extracellular space] → 2 H+ [cytosol] + Sodium [extracellular space]
   Genes: WP_015728862.1

56. Nickel transport via ABC system (NIabc), EC 3.6.3.24
   ATP [cytosol] + H2O [cytosol] + Nickel [extracellular space] → ADP [cytosol] + H+ [cytosol] + Nickel [cytosol] + Phosphate [cytosol]
   Genes: WP_015729703.1

57. Octadecanoate transport via proton symport (OCDCAt2pp)
   H+ [periplasm] + Octadecanoate (n-C18:0) [periplasm] → H+ [cytosol] + Octadecanoate (n-C18:0) [cytosol]

58. Octadecenoate transport via proton symport (OCDCEAt2pp)
   H+ [periplasm] + Octadecenoate (n-C18:1) [periplasm] → H+ [cytosol] + Octadecenoate (n-C18:1) [cytosol]

59. Phosphate transport via ABC system (PIabc), EC 3.6.3.27
   ATP [cytosol] + H2O [cytosol] + Phosphate [extracellular space] → ADP [cytosol] + H+ [cytosol] + 2 Phosphate [cytosol]
   Genes: pstC and pstB and P3U61_RS06045 and WP_041613226.1

60. Phosphate transport in/out via three Na+ symporter (PIt7)
   3 Sodium [extracellular space] + Phosphate [extracellular space] → 3 Sodium [cytosol] + Phosphate [cytosol]
   Genes: WP_015729593.1

61. L-proline transport via ABC system (PROabc)
   ATP [cytosol] + H2O [cytosol] + L-Proline [extracellular space] → ADP [cytosol] + H+ [cytosol] + Phosphate [cytosol] + L-Proline [cytosol]
   Genes: P3U61_RS09720 and WP_015728745.1

62. Raffinose transport in via proton symport (RAFFINt2)
   H+ [extracellular space] + Raffinose [extracellular space] → H+ [cytosol] + Raffinose [cytosol]

63. D-ribose transport via ABC system (RIBabc), EC 3.6.3.17
   ATP [cytosol] + H2O [cytosol] + D-Ribose [extracellular space] → ADP [cytosol] + H+ [cytosol] + Phosphate [cytosol] + D-Ribose [cytosol]
   Genes: rbsU and WP_015728997.1

64. Riboflavin transport in via proton symport (RIBFLVt2)
   H+ [extracellular space] + Riboflavin [extracellular space] → H+ [cytosol] + Riboflavin [cytosol]
   Genes: WP_014613874.1

65. L serine reversible transport via proton symport (SERt2r)
   H+ [extracellular space] + L-Serine [extracellular space] ⇌ H+ [cytosol] + L-Serine [cytosol]
   Genes: P3U61_RS02235

66. Sulfate transport in via proton symport (SO4t2)
   H+ [extracellular space] + Sulfate [extracellular space] → H+ [cytosol] + Sulfate [cytosol]
   Genes: WP_015729559.1

67. Spermidine transport via ABC system (SPMDabc), EC 3.6.3.31
   ATP [cytosol] + H2O [cytosol] + Spermidine [extracellular space] → ADP [cytosol] + H+ [cytosol] + Phosphate [cytosol] + Spermidine [cytosol]
   Genes: P3U61_RS08195 and WP_014614243.1 and WP_015728958.1 and P3U61_RS08190

68. Sulfur diffusion (St)
   Sulfur [extracellular space] ⇌ Sulfur [cytosol]
   Genes: none (spontaneous)

69. Sucrose transport via PEP:Pyr PTS (SUCpts)
   Phosphoenolpyruvate [cytosol] + Sucrose [extracellular space] → Pyruvate [cytosol] + Sucrose 6-phosphate [cytosol]
   Genes: WP_015729595.1

70. Tartrate/succinate antiporter (TARTRt7)
   Succinate [cytosol] + L-tartrate [extracellular space] ⇌ L-tartrate [cytosol] + Succinate [extracellular space]
   Genes: WP_014614682.1

71. Trehalose transport via PEP:Pyr PTS (TREpts), EC 2.7.1.69
   Phosphoenolpyruvate [cytosol] + Trehalose [extracellular space] → Pyruvate [cytosol] + Alpha,alpha'-Trehalose 6-phosphate [cytosol]
   Genes: treP

72. Uracil transport in via proton symport (URAt2)
   H+ [extracellular space] + Uracil [extracellular space] → H+ [cytosol] + Uracil [cytosol]
   Genes: WP_014614158.1

73. L valine reversible transport via proton symport (VALt2r)
   H+ [extracellular space] + L-Valine [extracellular space] ⇌ H+ [cytosol] + L-Valine [cytosol]
   Genes: brnQ3

74. Xanthine transport in via proton symport (XANt2)
   H+ [extracellular space] + Xanthine [extracellular space] → H+ [cytosol] + Xanthine [cytosol]
   Genes: pbuX

75. Formate transport in via proton symport (FORt2)
   Formate [extracellular space] + H+ [extracellular space] → Formate [cytosol] + H+ [cytosol]
   Genes: WP_015729552.1

76. Formate transport out via proton antiport (FORt3)
   Formate [cytosol] + H+ [extracellular space] → H+ [cytosol] + Formate [extracellular space]
   Genes: WP_015729552.1

77. Nitrite transport in via proton symport, reversible (NO2t2r)
   H+ [extracellular space] + Nitrite [extracellular space] ⇌ H+ [cytosol] + Nitrite [cytosol]
   Genes: WP_015729552.1

78. Nitrate transport in via nitrite antiport (NO3t7)
   Nitrite [cytosol] + Nitrate [extracellular space] → Nitrate [cytosol] + Nitrite [extracellular space]
   Genes: P3U61_RS01855

79. Zinc transport out via antiport (ZN2t4)
   Zinc [cytosol] + H+ [extracellular space] + Potassium [extracellular space] → H+ [cytosol] + Potassium [cytosol] + Zinc [extracellular space]
   Genes: WP_015729646.1

80. Zinc transport via ABC system (ZNabc), EC 3.6.3.5
   ATP [cytosol] + H2O [cytosol] + Zinc [extracellular space] → ADP [cytosol] + H+ [cytosol] + Phosphate [cytosol] + Zinc [cytosol]
   Genes: adcA or (P3U61_RS06015 and P3U61_RS06020) or (P3U61_RS10260 and WP_014614644.1 and WP_015728686.1)